One carbon pool by folate in Rickettsia prowazekii str. Dachau
Subsystem of Path2Models BMID000000140536, a genome-scale metabolic model of Rickettsia prowazekii str. Dachau. It holds 9 reactions and 5 genes.
The model assigns no subsystems; reactions are grouped by the KEGG pathway of their KEGG reaction, so a group may be only a fragment of its pathway. Arrows are two-way because the pipeline did not curate directions.

- H(+) + (6R)-5,10-methylenetetrahydrofolate + dUMP + NADPH <-> dTMP + NADP(+) + (6S)-5,6,7,8-tetrahydrofolate in the intracellular. 5,10-methylenetetrahydrofolate,NADPH:dUMP C-methyltransferase (EC 2.1.1.148), encoded by MA3_01480. KEGG R06613.
- (6R)-5,10-methylenetetrahydrofolate + NADP(+) <-> (6R)-5,10-methenyltetrahydrofolate + NADPH in the intracellular. 5,10-methylenetetrahydrofolate:NADP+ oxidoreductase (EC 1.5.1.5), encoded by MA3_02510. KEGG R01220.
- H2O + (6R)-5,10-methenyltetrahydrofolate <-> H(+) + 10-formyltetrahydrofolate(2-) in the intracellular. 5,10-Methenyltetrahydrofolate 5-hydrolase (decyclizing) (EC 3.5.4.9, 6.3.4.3), encoded by MA3_02510. KEGG R01655.
- (6S)-5,6,7,8-tetrahydrofolate + N-formylmethionyl-tRNA(fMet) <-> 10-formyltetrahydrofolate(2-) + Met-tRNA(Met) in the intracellular. 10-Formyltetrahydrofolate:L-methionyl-tRNA N-formyltransferase (EC 2.1.2.9), encoded by MA3_01040. KEGG R03940.
- H(+) + ATP + 5-Formyltetrahydrofolate <-> H(+) + (6R)-5,10-methenyltetrahydrofolate + ADP + phosphate in the intracellular. 5-Formyltetrahydrofolate cyclo-ligase (ADP-forming) (EC 6.3.3.2), encoded by MA3_02265. KEGG R02301.
- (6R)-5,10-methylenetetrahydrofolate + NAD(+) <-> NADH(2-) + (6R)-5,10-methenyltetrahydrofolate in the intracellular. 5,10-methylenetetrahydrofolate:NAD+ oxidoreductase (EC 1.5.1.15, 1.5.1.5), encoded by MA3_02510. KEGG R01218.
- (6R)-5,10-methylenetetrahydrofolate + H2O + glycine <-> L-serine + (6S)-5,6,7,8-tetrahydrofolate in the intracellular. 5,10-Methylenetetrahydrofolate:glycine hydroxymethyltransferase (EC 2.1.2.1), encoded by MA3_03635. KEGG R00945.
- D-alanine zwitterion + (6R)-5,10-methylenetetrahydrofolate + H2O <-> 2-methylserine zwitterion + (6S)-5,6,7,8-tetrahydrofolate in the intracellular. 5,10-Methylenetetrahydrofolate:D-alanine 2-hydroxymethyltransferase (EC 2.1.2.7), encoded by MA3_03635. KEGG R01225.
- NH4(+) + dihydrolipoylprotein + (6R)-5,10-methylenetetrahydrofolate <-> (6S)-5,6,7,8-tetrahydrofolate + S(8)-aminomethyldihydrolipoylprotein in the intracellular. S-aminomethyldihydrolipoylprotein:(6S)-tetrahydrofolate aminomethyltransferase (ammonia-forming) (EC 2.1.2.10), encoded by MA3_03635. KEGG R04125.

Genes: MA3_01480, MA3_03635, MA3_02510, MA3_02265, MA3_01040